iSB619_model (bjyurkovich/escher-interactive): Vitamins & Cofactor Biosynthesis
Organism: an organism or community that the file does not name
6 reactions and 1 gene.

reaction | equation | compartment | EC | gene rule | PMID
[acyl-carrier-protein] phosphodiesterase | H2O + Acyl carrier protein → Pantetheine 4'-phosphate + Apoprotein + H+ | cytosol | 3.1.4.14 | None | -
GTP cyclohydrolase I | H2O + GTP ⇌ H+ + Formate + 2-Amino-4-hydroxy-6-(erythro-1,2,3-trihydroxypropyl)dihydropteridine triphosphate | cytosol | 3.5.4.16 | None | -
Heme O synthase | Farnesyl diphosphate + H2O + Protoheme → Diphosphate + Heme O | cytosol | 2.5.1.- | None | -
5,10-methylenetetrahydrofolate reductase (NADH) | NADH + 5,10-Methylenetetrahydrofolate + 2 H+ → NAD+ + 5-Methyltetrahydrofolate | cytosol | 1.5.1.20 | - | -
Nicotinate-nucleotide adenylyltransferase | Nicotinate D-ribonucleotide + H+ + ATP → Deamino-NAD+ + Diphosphate | cytosol | 2.7.7.1, 2.7.7.18 | None | -
Naphthoate synthase | O-Succinylbenzoyl-CoA ⇌ 1,4-Dihydroxy-2-naphthoate + CoA | cytosol | 4.1.3.36 | None | -